KBase model GCF_000185905.1: Folate biosynthesis
Organism: Mesorhizobium ciceri biovar biserrulae WSM1271
13 reactions and 10 genes.
The model file names no subsystems; reactions are grouped by the subsystem or pathway that their identifiers have in BiGG, VMH, KEGG or MetaCyc, so a group may be only a fragment of its pathway.

- L-Glutamine + Chorismate <-> L-Glutamate + ADC in the cytosol. chorismate:L-glutamine aminotransferase (EC 2.6.1.85), encoded by Mesci_2100 or Mesci_2100 or Mesci_1893. KEGG R01716.
- ATP + L-Glutamate + Dihydropteroate -> ADP + Phosphate + H+ + Dihydrofolate in the cytosol. 7,8-dihydropteroate:L-glutamate ligase (ADP-forming) (EC 6.3.2.12, 6.3.2.17), encoded by Mesci_0453. KEGG R02237.
- ATP + L-Glutamate + Tetrahydrofolate -> ADP + Phosphate + H+ + THF-L-glutamate in the cytosol. Tetrahydrofolate:L-glutamate gamma-ligase (ADP-forming) (EC 6.3.2.17), encoded by Mesci_0453. KEGG R00942.
- ADC -> Pyruvate + H+ + ABEE in the cytosol. 4-amino-4-deoxychorismate pyruvate-lyase (EC 4.1.3.38), encoded by Mesci_1892. KEGG R05553.
- ABEE + 2-Amino-4-hydroxy-6-hydroxymethyl-7-8-dihydropteridinediphosphate -> PPi + H+ + Dihydropteroate in the cytosol. 2-amino-4-hydroxy-6-hydroxymethyl-7,8-dihydropteridine-diphosphate:4-aminobenzoate 2-amino-4-hydroxydihydropteridine-6-methenyltransferase (EC 2.5.1.15), encoded by Mesci_4097. KEGG R03067.
- ABEE + 6-hydroxymethyl dihydropterin <-> H2O + Dihydropteroate in the cytosol. 2-amino-4-hydroxy-6-hydroxymethyl-7,8-dihydropteridine:4-aminobenzoate 2-amino-4-hydroxydihydropteridine-6-methenyltransferase (EC 2.5.1.15), encoded by Mesci_4097. KEGG R03066.
- H2O + GTP -> Formamidopyrimidine nucleoside triphosphate in the cytosol. GTP 8,9-hydrolase (EC 3.5.4.16), encoded by Mesci_4208. KEGG R00428.
- H2O + Formamidopyrimidine nucleoside triphosphate <-> Formate + H+ + 2,5-Diaminopyrimidine nucleoside triphosphate in the cytosol. formamidopyrimidine nucleoside triphosphate amidohydrolase (EC 3.5.4.16), encoded by Mesci_4208. KEGG R05046.
- 2,5-Diaminopyrimidine nucleoside triphosphate <-> 2,5-Diamino-6-(5'-triphosphoryl-3',4'-trihydroxy-2'-oxopentyl)- amino-4-oxopyrimidine in the cytosol. 2,5-Diaminopyrimidine nucleoside triphosphate mutase (EC 3.5.4.16), encoded by Mesci_4208. KEGG R05048.
- 2,5-Diamino-6-(5'-triphosphoryl-3',4'-trihydroxy-2'-oxopentyl)- amino-4-oxopyrimidine -> H2O + 7,8-Dihydroneopterin 3'-triphosphate in the cytosol. 2-Amino-4-hydroxy-6-(erythro-1,2,3-trihydroxypropyl) dihydropteridine triphosphate hydrolase (EC 3.5.4.16), encoded by Mesci_4208. KEGG R04639.
- 3 H2O + 7,8-Dihydroneopterin 3'-triphosphate -> 3 Phosphate + 3 H+ + Dihydroneopterin in the cytosol. 2-Amino-4-hydroxy-6-(erythro-1,2,3-trihydroxypropyl) dihydropteridine triphosphate phosphohydrolase (alkaline optimum) (EC 3.1.3.1), encoded by Mesci_5356 and Mesci_6357. KEGG R04620.
- Dihydroneopterin <-> Glycolaldehyde + 6-hydroxymethyl dihydropterin in the cytosol. 2-amino-4-hydroxy-6-(D-erythro-1,2,3-trihydroxypropyl)-7,8-dihydropteridine glycolaldehyde-lyase (EC 4.1.2.25), encoded by Mesci_4096. KEGG R03504.
- ATP + 6-hydroxymethyl dihydropterin <-> AMP + H+ + 2-Amino-4-hydroxy-6-hydroxymethyl-7-8-dihydropteridinediphosphate in the cytosol. ATP:2-amino-4-hydroxy-6-hydroxymethyl-7,8-dihydropteridine 6'-pyrophosphotransferase (EC 2.7.6.3), encoded by Mesci_4095. KEGG R03503.